Quorum sensing - Lactococcus sp. KTH0-1S
KEGG pathway lakt02024
Organism: Lactococcus sp. KTH0-1S (Prokaryotes > Bacteria > Bacilli > Lactococcus)
The steps and any description are KEGG's general ones. This genome's genes are matched to them by orthology.
Only part of this genome's gene assignments is listed here.
Class: Cellular Processes > Cellular community - prokaryotes

Genes:
- trpE (ACRYLU_07120): anthranilate synthase component I [K01657; EC 4.1.3.27]
- secE (ACRYLU_10760): preprotein translocase subunit SecE [K03073]
- secG (ACRYLU_04815): preprotein translocase subunit SecG [K03075]
- secY (ACRYLU_10620): preprotein translocase subunit SecY [K03076]
- ftsY (ACRYLU_04180): fused signal recognition particle receptor [K03110]
- yajC (ACRYLU_10890): preprotein translocase subunit YajC [K03210]
- ribD (ACRYLU_05075): diaminohydroxyphosphoribosylaminopyrimidine deaminase / 5-amino-6-(5-phosphoribosylamino)uracil reductase [K11752; EC 3.5.4.26, 1.1.1.193]
